One subsystem of 1916227.0 (lanl/friendlyNets), a genome-scale metabolic model of Candidatus Gastranaerophilales bacterium HUM_14: 14 reactions and 7 genes.
The model file names no subsystems; reactions are grouped by the subsystem or pathway that their identifiers have in BiGG, VMH, KEGG or MetaCyc, so a group may be only a fragment of its pathway.

1. 1-Deoxy-D-xylulose-5-phosphate isomeroreductase, EC 1.1.1.267
   2-C-methyl-D-erythritol4-phosphate + NADP <-> NADPH + H+ + 1-deoxy-D-xylulose5-phosphate  (cytosol)
   Genes: DAB07175.1

2. CTP: 2-C-Methyl-D-erythritol 4-phosphate cytidylyltransferase, EC 2.7.7.60
   CTP + 2-C-methyl-D-erythritol4-phosphate -> PPi + 4--cytidine5-diphospho-2-C-methyl-D-erythritol  (cytosol)
   Genes: DAB05501.1

3. ATP:4-(Cytidine 5'-diphospho)-2-C-methyl-D-erythritol 2-phosphotransferase, EC 2.7.1.148
   4--cytidine5-diphospho-2-C-methyl-D-erythritol + ATP -> ADP + H+ + 2-phospho-4--cytidine5-diphospho-2-C-methyl-D-erythritol  (cytosol)
   Genes: DAB06337.1

4. 2-Phospho-4-(cytidine 5'-diphospho)-2-C-methyl-D-erythritol CMP-lyase (cyclizing), EC 4.6.1.12
   2-phospho-4--cytidine5-diphospho-2-C-methyl-D-erythritol <-> 2-C-methyl-D-erythritol2-4-cyclodiphosphate + CMP  (cytosol)
   Genes: DAB05503.1

5. (E)-4-hydroxy-3-methylbut-2-en-1-yl-diphosphate:oxidized ferredoxinoxidoreductase (hydrating), EC 1.17.7.1
   2 H+ + 2-C-methyl-D-erythritol2-4-cyclodiphosphate + 2 Reducedferredoxin -> H2O + 1-Hydroxy-2-methyl-2-butenyl 4-diphosphate + 2 Oxidizedferredoxin  (cytosol)

6. dimethyallyl diphosphate:NADP+ oxidoreductase, EC 1.17.1.2
   NADPH + 1-Hydroxy-2-methyl-2-butenyl 4-diphosphate + H+ -> NADP + DMAPP + H2O  (cytosol)
   Genes: DAB06464.1

7. Dimethylallyl-diphosphate:isopentenyl-diphosphate, EC 2.5.1.1
   Isopentenyldiphosphate + DMAPP -> PPi + H+ + Geranyldiphosphate  (cytosol)

8. Geranyl-diphosphate:isopentenyl-diphosphate geranyltrans-transferase, EC 2.5.1.10
   Geranyldiphosphate + Isopentenyldiphosphate -> PPi + H+ + Farnesyldiphosphate  (cytosol)
   Genes: DAB08840.1

9. trans,trans-Farnesyl-diphosphate:isopentenyl-diphosphate farnesyltranstransferase, EC 2.5.1.29
   Isopentenyldiphosphate + Farnesyldiphosphate -> Geranylgeranyl diphosphate + PPi + H+  (cytosol)
   Genes: DAB05032.1

10. (2E,6E)-farnesyl-diphosphate:isopentenyl-diphosphate farnesyltranstransferase (adding 4 isopentenyl units), EC 2.5.1.30
   4 Isopentenyldiphosphate + Farnesyldiphosphate -> 4 PPi + 4 H+ + all-trans-Heptaprenyl diphosphate  (cytosol)

11. 1-hydroxy-2-methyl-2-(E)-butenyl 4-diphosphate reductase (dmpp), EC 1.17.1.2
   NADH + H+ + 1-Hydroxy-2-methyl-2-butenyl 4-diphosphate -> H2O + NAD + DMAPP  (cytosol)
   Genes: DAB06464.1

12. isopentenyl-diphosphate:NAD+ oxidoreductase, EC 1.17.1.2
   NADH + H+ + 1-Hydroxy-2-methyl-2-butenyl 4-diphosphate -> H2O + NAD + Isopentenyldiphosphate  (cytosol)
   Genes: DAB06464.1

13. (2E,6E)-farnesyl-diphosphate:isopentenyl-diphosphate cistransferase (adding 8 isopentenyl units), EC 2.5.1.31
   7 Isopentenyldiphosphate + trans,trans,cis-Geranylgeranyl diphosphate -> 7 PPi + 7 H+ + Bactoprenyl diphosphate  (cytosol)

14. isopentenyl-diphosphate:NAD(P)+ oxidoreductase, EC 1.17.1.2
   NADPH + H+ + 1-Hydroxy-2-methyl-2-butenyl 4-diphosphate -> H2O + NADP + Isopentenyldiphosphate  (cytosol)
   Genes: DAB06464.1

Subsystem: Terpenoid backbone biosynthesis